Riboflavin metabolism in Gardnerella vaginalis
Subsystem of 2702.170 (emmamglass/Gardnerella_Pangenome), a genome-scale metabolic model of Gardnerella vaginalis. It holds 5 reactions and 4 genes.
The model file names no subsystems; reactions are grouped by the subsystem or pathway that their identifiers have in BiGG, VMH, KEGG or MetaCyc, so a group may be only a fragment of its pathway.
Gene identifiers with a prefix, such as clt:CM240_0372, appear to be sequence matches in KEGG and can belong to other species.

- 5-Amino-6--5-phosphoribitylaminouracil + H2O => 4--1-D-Ribitylamino-5-aminouracil + Phosphate in the cytosol. 5-amino-6-(5-phosphoribitylamino)uracil phosphatase (EC 3.1.3.-, 3.1.3.104), encoded by clt:CM240_0372.
- FAD + H2O => FMN + AMP + 2 H+ in the cytosol. FAD nucleotidohydrolase (EC 3.6.1.18, 3.6.1.9), no gene assigned.
- Riboflavin + ATP <=> ADP + FMN in the cytosol. ATP:riboflavin 5'-phosphotransferase (EC 2.7.1.26), encoded by sbr:SY1_23010 or pra:PALO_10240 or gvg:HMPREF0421_20346.
- ATP + FMN => FAD + PPi in the cytosol. ATP:FMN adenylyltransferase (EC 2.7.7.2), encoded by sbr:SY1_23010 or gvg:HMPREF0421_20346.
- H2O + FMN => Phosphate + H+ + Riboflavin in the cytosol. Fmn Hydrolase (EC 3.1.3.-, 3.1.3.102, 3.1.3.2), encoded by pra:PALO_10240.

Genes: sbr:SY1_23010, pra:PALO_10240, gvg:HMPREF0421_20346, clt:CM240_0372